Pathway: Ascorbate and aldarate metabolism - Erwinia amylovora CFBP1430
KEGG pathway eam00053
Organism: Erwinia amylovora CFBP1430 (Prokaryotes > Bacteria > Enterobacteria > Erwinia)
The steps and any description are KEGG's general ones. This genome's genes are matched to them by orthology.
Class: Metabolism > Carbohydrate metabolism

UDP-GlcA/GalA biosynthesis, UDP-Glc => UDP-GlcA => UDP-GalA (module M00999, complete in this genome):
Step 1: UDP-glucose => UDP-glucuronate. UDP-glucose + H2O + 2 NAD+ <=> UDP-glucuronate + 2 NADH + 2 H+ (R00286, EC 1.1.1.22). Catalysed by UDPglucose 6-dehydrogenase: ugd (EAMY_1961).
Step 2: UDP-glucuronate <=> UDP-D-galacturonate (R01385, EC 5.1.3.6). Catalysed by UDP-glucuronate 4-epimerase: topB1 (EAMY_1960).

Further reactions:
L-Gulonate <=> L-Gulono-1,4-lactone. L-Gulono-1,4-lactone + H2O <=> L-Gulonate (R02933, EC 3.1.1.17). Catalysed by gluconolactonase: gnl (EAMY_3566).
L-Ribulose 5-phosphate <=> D-Xylulose 5-phosphate (R05850, EC 5.1.3.4). Catalysed by L-ribulose-5-phosphate 4-epimerase: araD (EAMY_1894).
2,5-Dioxopentanoate <=> 2-Oxoglutarate. 2,5-Dioxopentanoate + NADP+ + H2O <=> 2-Oxoglutarate + NADPH + H+ (R00264, EC 1.2.1.26). Catalysed by 2,5-dioxopentanoate dehydrogenase: EAMY_2587.

Modules complete in this genome:
UDP-GlcA/GalA biosynthesis, UDP-Glc => UDP-GlcA => UDP-GalA (M00999)
